One subsystem of Path2Models BMID000000140955, a genome-scale metabolic model of Leptotrichia buccalis (strain ATCC 14201 / DSM 1135 / JCM 12969 / NCTC 10249): 1 reaction and 1 gene.
The model assigns no subsystems; reactions are grouped by the KEGG pathway of their KEGG reaction, so a group may be only a fragment of its pathway. Arrows are two-way because the pipeline did not curate directions.

- H(+) + glycolate + Cl(-) ⇌ chloroacetate + H2O in the intracellular. Chloroacetic acid halidohydrolase (EC 3.8.1.10, 3.8.1.2, 3.8.1.3, 3.8.1.9), encoded by MetaCyc_GHCR_2217_MONOMER.

Subsystem: Chlorocyclohexane and chlorobenzene degradation